102618.7 (emmamglass/PATHGENN): Riboflavin metabolism
Organism: Helicobacter pylori NCTC 11637 = CCUG 17874 = ATCC 43504 = JCM 12093
8 reactions and 6 genes.
The model file names no subsystems; reactions are grouped by the subsystem or pathway that their identifiers have in BiGG, VMH, KEGG or MetaCyc, so a group may be only a fragment of its pathway.
The model names genes by KEGG entries, such as hpg:HPG27_758. These are probably homologs, not this organism's own genes.

reaction | equation | compartment | EC | gene rule | PMID
GTP 7,8-8,9-dihydrolase (diphosphate-forming) | 3 H2O + GTP -> 2,5-Diamino-6-(5'-phosphoribosylamino)-4-pyrimidineone + PPi + Formate + 3 H+ | cytosol | 3.5.4.25 | hpg:HPG27_758 or hpp:HPP12_0810 | -
2,5-Diamino-6-hydroxy-4-(5-phosphoribosylamino)-pyrimidine 2-aminohydrolase | H2O + H+ + 2,5-Diamino-6-(5'-phosphoribosylamino)-4-pyrimidineone -> 5-Amino-6--5-phosphoribosylaminouracil + NH3 | cytosol | 3.5.4.26 | hpyi:K750_01015 | -
5-Amino-6-(5-Phosphoribitylamino)Uracil:Nadp+ 1'-Oxidoreductase | 5-Amino-6--5-phosphoribitylaminouracil + NADP <-> NADPH + H+ + 5-Amino-6--5-phosphoribosylaminouracil | cytosol | 1.1.1.193 | hpyi:K750_01015 | -
3,4-Dihydroxy-2-butanone 4-phosphate synthase | D-Ribulose5-phosphate -> Formate + H+ + 3-4-dihydroxy-2-butanone4-phosphate | cytosol | 4.1.99.12 | hpp:HPP12_0810 | -
5-amino-6-(D-ribitylamino)uracil butanedionetransferase | 4--1-D-Ribitylamino-5-aminouracil + 3-4-dihydroxy-2-butanone4-phosphate -> 6-7-Dimethyl-8--1-D-ribityllumazine + 2 H2O + Phosphate + H+ | cytosol | 2.5.1.78 | hpb:HELPY_0002 | -
6,7-Dimethyl-8-(1-D-ribityl)lumazine:6,7-dimethyl-8-(1-D-ribityl) | H+ + 2 6-7-Dimethyl-8--1-D-ribityllumazine -> Riboflavin + 4--1-D-Ribitylamino-5-aminouracil | cytosol | 2.5.1.9 | hpm:HPSJM_08135 | -
ATP:riboflavin 5'-phosphotransferase | Riboflavin + ATP <-> FMN + ADP | cytosol | 2.7.1.26 | hpy:HP1087 | -
ATP:FMN adenylyltransferase | ATP + FMN -> FAD + PPi | cytosol | 2.7.7.2 | hpy:HP1087 | -

Genes: hpb:HELPY_0002, hpy:HP1087, hpg:HPG27_758, hpp:HPP12_0810, hpyi:K750_01015, hpm:HPSJM_08135